model (BioSystemsUM/merlinv4_paper): Glycolysis / Gluconeogenesis;Carbon fixation
Organism: an organism or community that the file does not name
6 reactions and 3 genes.
The model file names no subsystems; reactions are grouped by the subsystem or pathway that their identifiers have in BiGG, VMH, KEGG or MetaCyc, so a group may be only a fragment of its pathway.

1. Phosphoenolpyruvate+ADPC10H12N5O10P2+H+=>ATPC10H12N5O13P3+Pyruvate (PYKm), EC 2.7.1.40
   Phosphoenolpyruvate_C3H2O6P + ADP C10H12N5O10P2_C10H12N5O10P2 + H+_H -> ATP C10H12N5O13P3_C10H12N5O13P3 + Pyruvate_C3H3O3  (11)
   Genes: CRv4_Au5_s12_g3734_t1

2. ADPC10H12N5O10P2+H++Phosphoenolpyruvate=>Pyruvate+ATPC10H12N5O13P3 (PYKf), EC 2.7.1.40
   ADP C10H12N5O10P2_C10H12N5O10P2 + H+_H + Phosphoenolpyruvate_C3H2O6P -> Pyruvate_C3H3O3 + ATP C10H12N5O13P3_C10H12N5O13P3  (7)
   Genes: CRv4_Au5_s12_g3734_t1

3. Dihydroxyacetonephosphate<=>Glyceraldehyde3-phosphate (TPIh), EC 5.3.1.1
   Dihydroxyacetone phosphate_C3H5O6P <-> Glyceraldehyde 3-phosphate_C3H5O6P  (9)
   Genes: CRv4_Au5_s1_g1557_t1

4. ADPC10H12N5O10P2+3-Phospho-D-glyceroylphosphate<=>3-Phospho-D-glycerate+ATPC10H12N5O13P3 (PGKf), EC 2.7.2.3
   ADP C10H12N5O10P2_C10H12N5O10P2 + 3-Phospho-D-glyceroyl phosphate_C3H4O10P2 <-> 3-Phospho-D-glycerate_C3H4O7P + ATP C10H12N5O13P3_C10H12N5O13P3  (7)

5. 3-Phospho-D-glyceroylphosphate+ADPC10H12N5O10P2<=>ATPC10H12N5O13P3+3-Phospho-D-glycerate (PGKm), EC 2.7.2.3
   3-Phospho-D-glyceroyl phosphate_C3H4O10P2 + ADP C10H12N5O10P2_C10H12N5O10P2 <-> ATP C10H12N5O13P3_C10H12N5O13P3 + 3-Phospho-D-glycerate_C3H4O7P  (11)

6. 3-Phospho-D-glyceroylphosphate+ADPC10H12N5O10P2<=>ATPC10H12N5O13P3+3-Phospho-D-glycerate (PGKh), EC 2.7.2.3
   3-Phospho-D-glyceroyl phosphate_C3H4O10P2 + ADP C10H12N5O10P2_C10H12N5O10P2 <-> ATP C10H12N5O13P3_C10H12N5O13P3 + 3-Phospho-D-glycerate_C3H4O7P  (9)
   Genes: CRv4_Au5_s22_g9800_t1